# Cardiolipin Biosynthesis CL(i-12:0/i-12:0/a-25:0/i-21:0)[rac] (SMP0431386)

Organism: Mus musculus
Category: Metabolite Pathway / Metabolic

## Description
Cardiolipin (CL) is an important component of the inner mitochondrial membrane where it constitutes about 20% of the total lipid composition. It is essential for the optimal function of numerous enzymes that are involved in mitochondrial energy metabolism (Wikipedia). Cardiolipin biosynthesis occurs mainly in the mitochondria, but there also exists an alternative synthesis route for CDP-diacylglycerol that takes place in the endoplasmic reticulum. This second route may supplement this pathway. All membrane-localized enzymes are coloured dark green in the image. First, dihydroxyacetone phosphate (or glycerone phosphate) from glycolysis is used by the cytosolic enzyme glycerol-3-phosphate dehydrogenase [NAD(+)] to synthesize sn-glycerol 3-phosphate. Second, the mitochondrial outer membrane enzyme glycerol-3-phosphate acyltransferase esterifies an acyl-group to the sn-1 position of sn-glycerol 3-phosphate to form 1-acyl-sn-glycerol 3-phosphate (lysophosphatidic acid or LPA). Third, the enzyme 1-acyl-sn-glycerol-3-phosphate acyltransferase converts LPA into phosphatidic acid (PA or 1,2-diacyl-sn-glycerol 3-phosphate) by esterifying an acyl-group to the sn-2 position of the glycerol backbone. PA is then transferred to the inner mitochondrial membrane to continue cardiolipin synthesis. Fourth, magnesium-dependent phosphatidate cytidylyltransferase catalyzes the conversion of PA into CDP-diacylglycerol. Fifth, CDP-diacylglycerol--glycerol-3-phosphate 3-phosphatidyltransferase synthesizes phosphatidylglycerophosphate (PGP). Sixth, phosphatidylglycerophosphatase and protein-tyrosine phosphatase dephosphorylates PGP to form phosphatidylglycerol (PG). Last, cardiolipin synthase catalyzes the synthesis of cardiolipin by transferring a phosphatidyl group from a second CDP-diacylglycerol to PG. It requires a divalent metal cation cofactor.

## Reactions among these elements
1. Dihydroxyacetone phosphate + NADH => Glycerol 3-phosphate + NAD; catalysed by Glycerol-3-phosphate dehydrogenase [NAD(+)], cytoplasmic (Gpd1)
2. Isododecanoyl-CoA + Glycerol 3-phosphate => Coenzyme A + LysoPA(i-12:0/0:0); catalysed by Glycerol-3-phosphate acyltransferase
3. LysoPA(i-12:0/0:0) + Isododecanoyl-CoA => PA(i-12:0/i-12:0) + Coenzyme A; catalysed by 1-Acyl-sn-glycerol-3-phosphate acyltransferase epsilon
4. Cytidine triphosphate + PA(i-12:0/i-12:0) => Pyrophosphate + CDP-DG(i-12:0/i-12:0); catalysed by Phosphatidate cytidylyltransferase 2
5. CDP-DG(i-12:0/i-12:0) + Glycerol 3-phosphate => PGP(i-12:0/i-12:0) + Cytidine monophosphate; catalysed by CDP-diacylglycerol--glycerol-3-phosphate 3-phosphatidyltransferase, mitochondrial

## Proteins
Glycerol-3-phosphate dehydrogenase [NAD(+)], cytoplasmic (Gpd1, P13707); Glycerol-3-phosphate dehydrogenase [NAD(+)], cytoplasmic (Gpd1, Q5DTS5); 1-Acyl-sn-glycerol-3-phosphate acyltransferase epsilon (Agpat5, Q9D1E8); 1-acyl-sn-glycerol-3-phosphate acyltransferase epsilon (Agpat5, Q8CGN6); Phosphatidate cytidylyltransferase 2 (Cds2, Q99L43); Phosphatidate cytidylyltransferase 2 (Cds2, Q6NSU1); CDP-diacylglycerol--glycerol-3-phosphate 3-phosphatidyltransferase, mitochondrial (Pgs1, Q8BHF7); CDP-diacylglycerol--glycerol-3-phosphate 3-phosphatidyltransferase, mitochondrial (Pgs1, Q8R4R7); Phosphatidylglycerophosphatase and protein-tyrosine phosphatase 1 (Ptpmt1, Q66GT5); Phosphatidylglycerophosphatase and protein-tyrosine phosphatase 1 (Ptpmt1, Q9D622); Glycerol-3-phosphate acyltransferase; Cardiolipin synthase

## Genes in the diagram
Gpam, Crls1

## Metabolites
CDP-DG(a-25:0/i-21:0); CDP-DG(i-12:0/i-12:0); Coenzyme A; Cytidine monophosphate; Cytidine triphosphate; Dihydroxyacetone phosphate; Glycerol 3-phosphate; Hydrogen Ion; Isododecanoyl-CoA; LysoPA(i-12:0/0:0); NAD; NADH; PA(i-12:0/i-12:0); PG(16:0/16:0); PGP(i-12:0/i-12:0); Phosphate; Pyrophosphate; Water

## References
PMID 3027100, PMID 3755721, PMID 3015943, PMID 1721057, PMID 16682971, PMID 16141072